One subsystem of iEco1301_UTI89 (cslavenc/allofbiologyateth), a genome-scale metabolic model of an organism or community that the file does not name: 295 reactions and 211 genes (part 2 of 2).

156. L-histidine reversible transport via proton symport (periplasm)
   H+ [periplasm] + L-Histidine [periplasm] ⇌ L-Histidine [cytosol] + H+ [cytosol]
   Genes: UTI89_C0120

157. L-homoserineserine efflux via proton symport
   H+ [periplasm] + L-Homoserine [cytosol] → L-Homoserine [periplasm] + H+ [cytosol]
   Genes: (UTI89_C0824) or (UTI89_C4427)

158. Hypoxanthine transport (periplasm)
   Hypoxanthine [periplasm] ⇌ Hypoxanthine [cytosol]
   Genes: NONE

159. L-idonate transport via proton symport, reversible (periplasm)
   H+ [periplasm] + L-Idonate [periplasm] ⇌ H+ [cytosol] + L-Idonate [cytosol]
   Genes: UTI89_C4912

160. L-isoleucine transport via ABC system (periplasm)
   ATP [cytosol] + L-Isoleucine [periplasm] + H2O [cytosol] → L-Isoleucine [cytosol] + H+ [cytosol] + Phosphate [cytosol] + ADP [cytosol]
   Genes: UTI89_C3997 and UTI89_C3998 and UTI89_C3999 and UTI89_C4000 and UTI89_C4003

161. L-isoleucine reversible transport via proton symport (periplasm)
   H+ [periplasm] + L-Isoleucine [periplasm] ⇌ L-Isoleucine [cytosol] + H+ [cytosol]
   Genes: UTI89_C0425

162. Na+/myo-inositol symporter (periplasm)
   myo-Inositol [periplasm] + Sodium [periplasm] → Sodium [cytosol] + myo-Inositol [cytosol]
   Genes: UTI89_C4272

163. inosine transport in via proton symport (periplasm)
   H+ [periplasm] + Inosine [periplasm] → Inosine [cytosol] + H+ [cytosol]
   Genes: UTI89_C3389

164. inosine transport in via proton symport, reversible (periplasm)
   H+ [periplasm] + Inosine [periplasm] ⇌ Inosine [cytosol] + H+ [cytosol]
   Genes: UTI89_C2771

165. isethionate transport via ABC system (periplasm)
   ATP [cytosol] + Isethionic acid [periplasm] + H2O [cytosol] → H+ [cytosol] + Phosphate [cytosol] + Isethionic acid [cytosol] + ADP [cytosol]
   Genes: (UTI89_C0386 and UTI89_C0387 and UTI89_C0388) or (UTI89_C1012 and UTI89_C1013 and UTI89_C1015)

166. KDO(2)-lipid IV A transport via ABC system (periplasm)
   ATP [cytosol] + KDO(2)-lipid IV(A) [cytosol] + H2O [cytosol] → H+ [cytosol] + KDO(2)-lipid IV(A) [periplasm] + ADP [cytosol] + Phosphate [cytosol]
   Genes: UTI89_C0993

167. L-leucine transport via ABC system (periplasm)
   ATP [cytosol] + H2O [cytosol] + L-Leucine [periplasm] → L-Leucine [cytosol] + Phosphate [cytosol] + H+ [cytosol] + ADP [cytosol]
   Genes: (UTI89_C3997 and UTI89_C3998 and UTI89_C3999 and UTI89_C4000 and UTI89_C4001) or (UTI89_C3997 and UTI89_C3998 and UTI89_C3999 and UTI89_C4000 and UTI89_C4003)

168. L-leucine reversible transport via proton symport (periplasm)
   H+ [periplasm] + L-Leucine [periplasm] ⇌ L-Leucine [cytosol] + H+ [cytosol]
   Genes: UTI89_C0425

169. L-Lyxose transport via proton symport (periplasm)
   H+ [periplasm] + L-Lyxose [periplasm] → L-Lyxose [cytosol] + H+ [cytosol]
   Genes: UTI89_C4531

170. L-lactate reversible transport via proton symport (periplasm)
   L-Lactate [periplasm] + H+ [periplasm] ⇌ H+ [cytosol] + L-Lactate [cytosol]
   Genes: NONE

171. D-Malate transport via proton symport (2 H) (periplasm)
   D-Malate [periplasm] + 2 H+ [periplasm] → 2 H+ [cytosol] + D-Malate [cytosol]
   Genes: UTI89_C4102

172. Malate transport via proton symport (2 H) (periplasm)
   2 H+ [periplasm] + L-Malate [periplasm] → 2 H+ [cytosol] + L-Malate [cytosol]
   Genes: UTI89_C4102

173. Malate transport via proton symport (3 H) (periplasm)
   3 H+ [periplasm] + L-Malate [periplasm] → 3 H+ [cytosol] + L-Malate [cytosol]
   Genes: (UTI89_C4775) or (UTI89_C4757)

174. maltose transport via ABC system (periplasm)
   ATP [cytosol] + Maltose [periplasm] + H2O [cytosol] → H+ [cytosol] + Maltose [cytosol] + Phosphate [cytosol] + ADP [cytosol]
   Genes: UTI89_C4642 and UTI89_C4643 and UTI89_C4644 and UTI89_C4645

175. maltohexaose transport via ABC system (periplasm)
   ATP [cytosol] + Maltohexaose [periplasm] + H2O [cytosol] → H+ [cytosol] + ADP [cytosol] + Phosphate [cytosol] + Maltohexaose [cytosol]
   Genes: UTI89_C4642 and UTI89_C4643 and UTI89_C4644 and UTI89_C4645

176. maltopentaose transport via ABC system (periplasm)
   ATP [cytosol] + Maltopentaose [periplasm] + H2O [cytosol] → Phosphate [cytosol] + H+ [cytosol] + ADP [cytosol] + Maltopentaose [cytosol]
   Genes: UTI89_C4642 and UTI89_C4643 and UTI89_C4644 and UTI89_C4645

177. maltose transport via PEP:Pyr PTS (periplasm)
   Maltose [periplasm] + Phosphoenolpyruvate [cytosol] → Maltose 6'-phosphate [cytosol] + Pyruvate [cytosol]
   Genes: UTI89_C1825 and UTI89_C2780 and UTI89_C2781 and UTI89_C2782

178. Maltotriose transport via ABC system (periplasm)
   ATP [cytosol] + Maltotriose [periplasm] + H2O [cytosol] → H+ [cytosol] + Maltotriose [cytosol] + Phosphate [cytosol] + ADP [cytosol]
   Genes: UTI89_C4642 and UTI89_C4643 and UTI89_C4644 and UTI89_C4645

179. maltotetraose transport via ABC system (periplasm)
   ATP [cytosol] + Maltotetraose [periplasm] + H2O [cytosol] → H+ [cytosol] + Maltotetraose [cytosol] + Phosphate [cytosol] + ADP [cytosol]
   Genes: UTI89_C4642 and UTI89_C4643 and UTI89_C4644 and UTI89_C4645

180. Mannose-6-phosphate transport via phosphate antiport (periplasm)
   2 Phosphate [cytosol] + D-Mannose 6-phosphate [periplasm] → 2 Phosphate [periplasm] + D-Mannose 6-phosphate [cytosol]
   Genes: UTI89_C4262

181. D-mannose transport via PEP:Pyr PTS (periplasm)
   D-Mannose [periplasm] + Phosphoenolpyruvate [cytosol] → D-Mannose 6-phosphate [cytosol] + Pyruvate [cytosol]
   Genes: UTI89_C2035 and UTI89_C2036 and UTI89_C2037 and UTI89_C2780 and UTI89_C2781

182. melibiose transport in via antiport (periplasm)
   H+ [periplasm] + Melibiose [cytosol] → Melibiose [periplasm] + H+ [cytosol]
   Genes: UTI89_C1763

183. L-methionine transport via ABC system (periplasm)
   ATP [cytosol] + L-Methionine [periplasm] + H2O [cytosol] → H+ [cytosol] + L-Methionine [cytosol] + Phosphate [cytosol] + ADP [cytosol]
   Genes: UTI89_C0213 and UTI89_C0214 and UTI89_C0215

184. D-methionine transport via ABC system (periplasm)
   ATP [cytosol] + H2O [cytosol] + D-Methionine [periplasm] → H+ [cytosol] + Phosphate [cytosol] + ADP [cytosol] + D-Methionine [cytosol]
   Genes: UTI89_C0213 and UTI89_C0214 and UTI89_C0215

185. L-methionine S-oxide transport via ABC system (periplasm)
   ATP [cytosol] + H2O [cytosol] + L-Methionine Sulfoxide [periplasm] → H+ [cytosol] + Phosphate [cytosol] + L-Methionine Sulfoxide [cytosol] + ADP [cytosol]
   Genes: NONE

186. L-methionine R-oxide transport via ABC system (periplasm)
   ATP [cytosol] + H2O [cytosol] + L-methionine-R-sulfoxide [periplasm] → H+ [cytosol] + L-methionine-R-sulfoxide [cytosol] + ADP [cytosol] + Phosphate [cytosol]
   Genes: NONE

187. mannitol transport via PEP:Pyr PTS (periplasm)
   D-Mannitol [periplasm] + Phosphoenolpyruvate [cytosol] → D-Mannitol 1-phosphate [cytosol] + Pyruvate [cytosol]
   Genes: UTI89_C2780 and UTI89_C2781 and UTI89_C4178

188. manganese (Mn+2) transport in via proton symport (periplasm)
   H+ [periplasm] + Mn2+ [periplasm] → H+ [cytosol] + Mn2+ [cytosol]
   Genes: UTI89_C2761

189. methanesulfonate transport via ABC system (periplasm)
   ATP [cytosol] + methanesulfonate [periplasm] + H2O [cytosol] → methanesulfonate [cytosol] + H+ [cytosol] + Phosphate [cytosol] + ADP [cytosol]
   Genes: UTI89_C1012 and UTI89_C1013 and UTI89_C1015

190. Nicotinic acid uptake (periplasm)
   Nicotinate [periplasm] → Nicotinate [cytosol]
   Genes: NONE

191. NMN permease (periplasm)
   NMN [periplasm] → NMN [cytosol]
   Genes: UTI89_C0755

192. NMN transport via NMN glycohydrolase (periplasm), EC 3.2.2.14
   NMN [periplasm] + H2O [cytosol] → Nicotinamide [cytosol] + H+ [cytosol] + alpha-D-Ribose 5-phosphate [cytosol]
   Genes: NONE

193. Orotate transport via proton symport (2 H) (periplasm)
   2 H+ [periplasm] + Orotate [periplasm] → 2 H+ [cytosol] + Orotate [cytosol]
   Genes: UTI89_C4102

194. phosphatidate transport via ABC system (n-C12:0, periplasm)
   1,2-didodecanoyl-sn-glycerol 3-phosphate [cytosol] + ATP [cytosol] + H2O [cytosol] → 1,2-didodecanoyl-sn-glycerol 3-phosphate [periplasm] + H+ [cytosol] + ADP [cytosol] + Phosphate [cytosol]
   Genes: UTI89_C0993

195. phosphatidate transport via ABC system (n-C14:0, periplasm)
   ATP [cytosol] + 1,2-ditetradecanoyl-sn-glycerol 3-phosphate [cytosol] + H2O [cytosol] → H+ [cytosol] + Phosphate [cytosol] + ADP [cytosol] + 1,2-ditetradecanoyl-sn-glycerol 3-phosphate [periplasm]
   Genes: UTI89_C0993

196. phosphatidate transport via ABC system (n-C14:1, periplasm)
   ATP [cytosol] + H2O [cytosol] + 1,2-ditetradec-7-enoyl-sn-glycerol 3-phosphate [cytosol] → H+ [cytosol] + Phosphate [cytosol] + 1,2-ditetradec-7-enoyl-sn-glycerol 3-phosphate [periplasm] + ADP [cytosol]
   Genes: UTI89_C0993

197. phosphatidate transport via ABC system (n-C16:0, periplasm)
   1,2-dihexadecanoyl-sn-glycerol 3-phosphate [cytosol] + ATP [cytosol] + H2O [cytosol] → 1,2-dihexadecanoyl-sn-glycerol 3-phosphate [periplasm] + H+ [cytosol] + ADP [cytosol] + Phosphate [cytosol]
   Genes: UTI89_C0993

198. phosphatidate transport via ABC system (n-C16:1, periplasm)
   ATP [cytosol] + 1,2-dihexadec-9-enoyl-sn-glycerol 3-phosphate [cytosol] + H2O [cytosol] → H+ [cytosol] + Phosphate [cytosol] + ADP [cytosol] + 1,2-dihexadec-9-enoyl-sn-glycerol 3-phosphate [periplasm]
   Genes: UTI89_C0993

199. phosphatidate transport via ABC system (n-C18:0, periplasm)
   1,2-dioctadecanoyl-sn-glycerol 3-phosphate [cytosol] + ATP [cytosol] + H2O [cytosol] → H+ [cytosol] + Phosphate [cytosol] + 1,2-dioctadecanoyl-sn-glycerol 3-phosphate [periplasm] + ADP [cytosol]
   Genes: UTI89_C0993

200. phosphatidate transport via ABC system (n-C18:1, periplasm)
   ATP [cytosol] + H2O [cytosol] + 1,2-dioctadec-11-enoyl-sn-glycerol 3-phosphate [cytosol] → 1,2-dioctadec-11-enoyl-sn-glycerol 3-phosphate [periplasm] + Phosphate [cytosol] + H+ [cytosol] + ADP [cytosol]
   Genes: UTI89_C0993

201. phenylacetaldehyde reversible transport via proton symport (periplasm)
   Phenylacetaldehyde [periplasm] + H+ [periplasm] ⇌ H+ [cytosol] + Phenylacetaldehyde [cytosol]
   Genes: NONE

202. phosphatidylethanolamine transport via ABC system (n-C12:0, periplasm)
   ATP [cytosol] + phosphatidylethanolamine (didodecanoyl, n-C12:0) [cytosol] + H2O [cytosol] → H+ [cytosol] + Phosphate [cytosol] + phosphatidylethanolamine (didodecanoyl, n-C12:0) [periplasm] + ADP [cytosol]
   Genes: UTI89_C0993

203. phosphatidylethanolamine transport via ABC system (n-C14:0, periplasm)
   ATP [cytosol] + phosphatidylethanolamine (ditetradecanoyl, n-C14:0) [cytosol] + H2O [cytosol] → H+ [cytosol] + Phosphate [cytosol] + phosphatidylethanolamine (ditetradecanoyl, n-C14:0) [periplasm] + ADP [cytosol]
   Genes: UTI89_C0993

204. phosphatidylethanolamine transport via ABC system (n-C14:1, periplasm)
   ATP [cytosol] + phosphatidylethanolamine (ditetradec-7-enoyl, n-C14:1) [cytosol] + H2O [cytosol] → H+ [cytosol] + Phosphate [cytosol] + ADP [cytosol] + phosphatidylethanolamine (ditetradec-7-enoyl, n-C14:1) [periplasm]
   Genes: UTI89_C0993

205. phosphatidylethanolamine transport via ABC system (n-C16:0, periplasm)
   ATP [cytosol] + H2O [cytosol] + phosphatidylethanolamine (dihexadecanoyl, n-C16:0) [cytosol] → phosphatidylethanolamine (dihexadecanoyl, n-C16:0) [periplasm] + Phosphate [cytosol] + H+ [cytosol] + ADP [cytosol]
   Genes: UTI89_C0993

206. phosphatidylethanolamine transport via ABC system (n-C16:1, periplasm)
   ATP [cytosol] + phosphatidylethanolamine (dihexadec-9enoyl, n-C16:1) [cytosol] + H2O [cytosol] → phosphatidylethanolamine (dihexadec-9enoyl, n-C16:1) [periplasm] + H+ [cytosol] + Phosphate [cytosol] + ADP [cytosol]
   Genes: UTI89_C0993

207. phosphatidylethanolamine transport via ABC system (n-C18:0, periplasm)
   ATP [cytosol] + phosphatidylethanolamine (dioctadecanoyl, n-C18:0) [cytosol] + H2O [cytosol] → phosphatidylethanolamine (dioctadecanoyl, n-C18:0) [periplasm] + H+ [cytosol] + Phosphate [cytosol] + ADP [cytosol]
   Genes: UTI89_C0993

208. phosphatidylethanolamine transport via ABC system (n-C18:1, periplasm)
   ATP [cytosol] + phosphatidylethanolamine (dioctadec-11-enoyl, n-C18:1) [cytosol] + H2O [cytosol] → phosphatidylethanolamine (dioctadec-11-enoyl, n-C18:1) [periplasm] + H+ [cytosol] + Phosphate [cytosol] + ADP [cytosol]
   Genes: UTI89_C0993

209. phosphatidylglycerol transport via ABC system (n-C12:0, periplasm)
   ATP [cytosol] + Phosphatidylglycerol (didodecanoyl, n-C12:0) [cytosol] + H2O [cytosol] → H+ [cytosol] + Phosphatidylglycerol (didodecanoyl, n-C12:0) [periplasm] + ADP [cytosol] + Phosphate [cytosol]
   Genes: UTI89_C0993

210. phosphatidylglycerol transport via ABC system (n-C14:0, periplasm)
   ATP [cytosol] + H2O [cytosol] + Phosphatidylglycerol (ditetradecanoyl, n-C14:0) [cytosol] → H+ [cytosol] + Phosphate [cytosol] + Phosphatidylglycerol (ditetradecanoyl, n-C14:0) [periplasm] + ADP [cytosol]
   Genes: UTI89_C0993

211. phosphatidylglycerol transport via ABC system (n-C14:1, periplasm)
   ATP [cytosol] + Phosphatidylglycerol (ditetradec-7-enoyl, n-C14:1) [cytosol] + H2O [cytosol] → H+ [cytosol] + Phosphate [cytosol] + ADP [cytosol] + Phosphatidylglycerol (ditetradec-7-enoyl, n-C14:1) [periplasm]
   Genes: UTI89_C0993

212. phosphatidylglycerol transport via ABC system (n-C16:0, periplasm)
   ATP [cytosol] + H2O [cytosol] + Phosphatidylglycerol (dihexadecanoyl, n-C16:0) [cytosol] → H+ [cytosol] + Phosphate [cytosol] + ADP [cytosol] + Phosphatidylglycerol (dihexadecanoyl, n-C16:0) [periplasm]
   Genes: UTI89_C0993

213. phosphatidylglycerol transport via ABC system (n-C16:1, periplasm)
   ATP [cytosol] + Phosphatidylglycerol (dihexadec-9-enoyl, n-C16:1) [cytosol] + H2O [cytosol] → H+ [cytosol] + Phosphatidylglycerol (dihexadec-9-enoyl, n-C16:1) [periplasm] + Phosphate [cytosol] + ADP [cytosol]
   Genes: UTI89_C0993

214. phosphatidylglycerol transport via ABC system (n-C18:0, periplasm)
   Phosphatidylglycerol (dioctadecanoyl, n-C18:0) [cytosol] + ATP [cytosol] + H2O [cytosol] → H+ [cytosol] + Phosphatidylglycerol (dioctadecanoyl, n-C18:0) [periplasm] + ADP [cytosol] + Phosphate [cytosol]
   Genes: UTI89_C0993

215. phosphatidylglycerol transport via ABC system (n-C18:1, periplasm)
   ATP [cytosol] + Phosphatidylglycerol (dioctadec-11-enoyl, n-C18:1) [cytosol] + H2O [cytosol] → H+ [cytosol] + Phosphatidylglycerol (dioctadec-11-enoyl, n-C18:1) [periplasm] + Phosphate [cytosol] + ADP [cytosol]
   Genes: UTI89_C0993

216. phosphatidylglycerophosphate transport via ABC system (n-C12:0, periplasm)
   ATP [cytosol] + Phosphatidylglycerophosphate (didodecanoyl, n-C12:0) [cytosol] + H2O [cytosol] → Phosphate [cytosol] + H+ [cytosol] + ADP [cytosol] + Phosphatidylglycerophosphate (didodecanoyl, n-C12:0) [periplasm]
   Genes: UTI89_C0993

217. phosphatidylglycerophosphate transport via ABC system (n-C14:0, periplasm)
   ATP [cytosol] + Phosphatidylglycerophosphate (ditetradecanoyl, n-C14:0) [cytosol] + H2O [cytosol] → H+ [cytosol] + Phosphatidylglycerophosphate (ditetradecanoyl, n-C14:0) [periplasm] + Phosphate [cytosol] + ADP [cytosol]
   Genes: UTI89_C0993

218. phosphatidylglycerophosphate transport via ABC system (n-C14:1, periplasm)
   ATP [cytosol] + Phosphatidylglycerophosphate (ditetradec-7-enoyl, n-C14:1) [cytosol] + H2O [cytosol] → H+ [cytosol] + Phosphatidylglycerophosphate (ditetradec-7-enoyl, n-C14:1) [periplasm] + ADP [cytosol] + Phosphate [cytosol]
   Genes: UTI89_C0993

219. phosphatidylglycerophosphate transport via ABC system (n-C16:0, periplasm)
   ATP [cytosol] + H2O [cytosol] + Phosphatidylglycerophosphate (dihexadecanoyl, n-C16:0) [cytosol] → Phosphatidylglycerophosphate (dihexadecanoyl, n-C16:0) [periplasm] + Phosphate [cytosol] + ADP [cytosol] + H+ [cytosol]
   Genes: UTI89_C0993

220. phosphatidylglycerophosphate transport via ABC system (n-C16:1, periplasm)
   ATP [cytosol] + Phosphatidylglycerophosphate (dihexadec-9-enoyl, n-C16:1) [cytosol] + H2O [cytosol] → H+ [cytosol] + Phosphatidylglycerophosphate (dihexadec-9-enoyl, n-C16:1) [periplasm] + Phosphate [cytosol] + ADP [cytosol]
   Genes: UTI89_C0993

221. phosphatidylglycerophosphate transport via ABC system (n-C18:0, periplasm)
   ATP [cytosol] + Phosphatidylglycerophosphate (dioctadecanoyl, n-C18:0) [cytosol] + H2O [cytosol] → H+ [cytosol] + Phosphate [cytosol] + Phosphatidylglycerophosphate (dioctadecanoyl, n-C18:0) [periplasm] + ADP [cytosol]
   Genes: UTI89_C0993

222. phosphatidylglycerophosphate transport via ABC system (n-C18:1, periplasm)
   ATP [cytosol] + H2O [cytosol] + Phosphatidylglycerophosphate (dioctadec-11-enoyl, n-C18:1) [cytosol] → Phosphatidylglycerophosphate (dioctadec-11-enoyl, n-C18:1) [periplasm] + Phosphate [cytosol] + H+ [cytosol] + ADP [cytosol]
   Genes: UTI89_C0993

223. protoheme transport via ABC system (periplasm)
   Protoheme [cytosol] + ATP [cytosol] + H2O [cytosol] → H+ [cytosol] + Protoheme [periplasm] + Phosphate [cytosol] + ADP [cytosol]
   Genes: UTI89_C2510 and UTI89_C2511 and UTI89_C2512

224. L-phenylalanine reversible transport via proton symport (periplasm)
   H+ [periplasm] + L-Phenylalanine [periplasm] ⇌ H+ [cytosol] + L-Phenylalanine [cytosol]
   Genes: (UTI89_C0580) or (UTI89_C0120)

225. Pantothenate sodium symporter (periplasm)
   Sodium [periplasm] + (R)-Pantothenate [periplasm] → (R)-Pantothenate [cytosol] + Sodium [cytosol]
   Genes: UTI89_C3741

226. propanal transport via channel (periplasm)
   Propanal [cytosol] ⇌ Propanal [periplasm]
   Genes: NONE

227. Na+/Propionate symporter (periplasm)
   Propionate (n-C3:0) [periplasm] + Sodium [periplasm] → Sodium [cytosol] + Propionate (n-C3:0) [cytosol]
   Genes: UTI89_C1087

228. 3-phenylpropionate transport via proton symport, reversible (periplasm)
   Phenylpropanoate [periplasm] + H+ [periplasm] ⇌ H+ [cytosol] + Phenylpropanoate [cytosol]
   Genes: UTI89_C2893

229. L-proline transport via ABC system (periplasm)
   ATP [cytosol] + L-Proline [periplasm] + H2O [cytosol] → H+ [cytosol] + Phosphate [cytosol] + ADP [cytosol] + L-Proline [cytosol]
   Genes: UTI89_C3074 and UTI89_C3075 and UTI89_C3076

230. L-proline reversible transport via proton symport (periplasm)
   H+ [periplasm] + L-Proline [periplasm] ⇌ H+ [cytosol] + L-Proline [cytosol]
   Genes: UTI89_C4746

231. L-Prolinylglycine (Pro-Gly) transport via ABC system (periplasm)
   ATP [cytosol] + L-Prolinylglycine [periplasm] + H2O [cytosol] → H+ [cytosol] + L-Prolinylglycine [cytosol] + Phosphate [cytosol] + ADP [cytosol]
   Genes: UTI89_C4118 and UTI89_C4119 and UTI89_C4120 and UTI89_C4121 and UTI89_C4123

232. Na+/Proline-L symporter (periplasm)
   L-Proline [periplasm] + Sodium [periplasm] → Sodium [cytosol] + L-Proline [cytosol]
   Genes: UTI89_C1087

233. putrescine transport via ABC system (periplasm)
   ATP [cytosol] + Putrescine [periplasm] + H2O [cytosol] → Putrescine [cytosol] + H+ [cytosol] + Phosphate [cytosol] + ADP [cytosol]
   Genes: (UTI89_C0864 and UTI89_C0865 and UTI89_C0866 and UTI89_C0867) or (UTI89_C1260 and UTI89_C1261 and UTI89_C1262 and UTI89_C1263) or (UTI89_C1676 and UTI89_C1677 and UTI89_C1678 and UTI89_C1679)

234. putrescine/ornithine antiporter (periplasm)
   Ornithine [cytosol] + Putrescine [periplasm] ⇌ Putrescine [cytosol] + Ornithine [periplasm]
   Genes: UTI89_C0700

235. arginine/ornithine antiporter (periplasm)
   Ornithine [cytosol] + L-Arginine [periplasm] ⇌ L-Arginine [cytosol] + Ornithine [periplasm]
   Genes: UTI89_C1809

236. Arginine/agmatine antiport (periplasm)
   Agmatine [cytosol] + L-Arginine [periplasm] ⇌ L-Arginine [cytosol] + Agmatine [periplasm]
   Genes: UTI89_C4750

237. L-arginine transport out via proton antiport (cytoplasm to periplasm)
   L-Arginine [cytosol] + H+ [periplasm] → L-Arginine [periplasm] + H+ [cytosol]
   Genes: UTI89_C3338

238. L-arginine transport via ABC system (periplasm)
   ATP [cytosol] + L-Arginine [periplasm] + H2O [cytosol] → L-Arginine [cytosol] + H+ [cytosol] + Phosphate [cytosol] + ADP [cytosol]
   Genes: (UTI89_C2620 and UTI89_C2621 and UTI89_C2622 and UTI89_C2624) or (UTI89_C0870 and UTI89_C0871 and UTI89_C0872 and UTI89_C0873 and UTI89_C0874)

239. ornithine transport via ABC system (periplasm)
   ATP [cytosol] + H2O [cytosol] + Ornithine [periplasm] → H+ [cytosol] + Phosphate [cytosol] + Ornithine [cytosol] + ADP [cytosol]
   Genes: UTI89_C2620 and UTI89_C2621 and UTI89_C2622 and UTI89_C2624

240. putrescine transport in via proton symport
   H+ [periplasm] + Putrescine [periplasm] → H+ [cytosol] + Putrescine [cytosol]
   Genes: UTI89_C0700

241. D-ribose transport via ABC system (periplasm)
   ATP [cytosol] + D-Ribose [periplasm] + H2O [cytosol] → H+ [cytosol] + D-Ribose [cytosol] + Phosphate [cytosol] + ADP [cytosol]
   Genes: (UTI89_C4874 and UTI89_C4875 and UTI89_C4876 and UTI89_C4878) or (UTI89_C4353 and UTI89_C4358 and UTI89_C4359 and UTI89_C4361)

242. L-rhamnose transport via proton symport (periplasm)
   H+ [periplasm] + L-Rhamnose [periplasm] → L-Rhamnose [cytosol] + H+ [cytosol]
   Genes: UTI89_C4531

243. D-sorbitol transport via PEP:Pyr PTS (periplasm)
   Phosphoenolpyruvate [cytosol] + D-Sorbitol [periplasm] → D-Sorbitol 6-phosphate [cytosol] + Pyruvate [cytosol]
   Genes: UTI89_C2780 and UTI89_C2781 and UTI89_C3095 and UTI89_C3096 and UTI89_C3097

244. L-serine reversible transport via proton symport (periplasm)
   L-Serine [periplasm] + H+ [periplasm] ⇌ H+ [cytosol] + L-Serine [cytosol]
   Genes: (UTI89_C3204) or (UTI89_C3583)

245. L-serine via sodium symport (periplasm)
   L-Serine [periplasm] + Sodium [periplasm] → Sodium [cytosol] + L-Serine [cytosol]
   Genes: UTI89_C3558

246. shikimate transport in via proton symport (periplasm)
   Shikimate [periplasm] + H+ [periplasm] → H+ [cytosol] + Shikimate [cytosol]
   Genes: UTI89_C2222

247. spermidine transport via ABC system (periplasm)
   ATP [cytosol] + Spermidine [periplasm] + H2O [cytosol] → H+ [cytosol] + Phosphate [cytosol] + Spermidine [cytosol] + ADP [cytosol]
   Genes: (UTI89_C1676 and UTI89_C1677 and UTI89_C1678 and UTI89_C1679) or (UTI89_C1260 and UTI89_C1261 and UTI89_C1262 and UTI89_C1263)

248. sucrose transport via PEP:Pyr  (periplasm)
   Sucrose [periplasm] + Phosphoenolpyruvate [cytosol] → Pyruvate [cytosol] + Sucrose 6-phosphate [cytosol]
   Genes: UTI89_C2780 and UTI89_C2781 and UTI89_C2782 and UTI89_C2794

249. sulfoacetate transport via ABC system (periplasm)
   ATP [cytosol] + sulfoacetate [periplasm] + H2O [cytosol] → H+ [cytosol] + Phosphate [cytosol] + ADP [cytosol] + sulfoacetate [cytosol]
   Genes: UTI89_C1012 and UTI89_C1013 and UTI89_C1015

250. taurine transport via ABC system (periplasm)
   ATP [cytosol] + Taurine [periplasm] + H2O [cytosol] → H+ [cytosol] + Phosphate [cytosol] + Taurine [cytosol] + ADP [cytosol]
   Genes: UTI89_C0386 and UTI89_C0387 and UTI89_C0388

251. thiol:disulfide reductase (DsbC)
   protein disulfide isomerase II (oxidized) [periplasm] + fused thiol:disulfide interchange protein (reduced) [cytosol] → protein disulfide isomerase II (reduced) [periplasm] + fused thiol:disulfide interchange protein (oxidized) [cytosol]
   Genes: UTI89_C3313 and UTI89_C4773

252. thiol:disulfide reductase (DsbG)
   fused thiol:disulfide interchange protein (reduced) [cytosol] + periplasmic disulfide isomerase/thiol-disulphide oxidase (oxidized) [periplasm] → fused thiol:disulfide interchange protein (oxidized) [cytosol] + periplasmic disulfide isomerase/thiol-disulphide oxidase (reduced) [periplasm]
   Genes: UTI89_C0611 and UTI89_C4773

253. thiamine transport via ABC system (periplasm)
   ATP [cytosol] + Thiamin [periplasm] + H2O [cytosol] → H+ [cytosol] + Thiamin [cytosol] + Phosphate [cytosol] + ADP [cytosol]
   Genes: UTI89_C0074 and UTI89_C0075 and UTI89_C0076

254. thymidine transport in via proton symport (periplasm)
   H+ [periplasm] + Thymidine [periplasm] → Thymidine [cytosol] + H+ [cytosol]
   Genes: (UTI89_C2764) or (UTI89_C3389)

255. thymidine transport in via proton symport, reversible (periplasm)
   H+ [periplasm] + Thymidine [periplasm] ⇌ Thymidine [cytosol] + H+ [cytosol]
   Genes: UTI89_C2771

256. thymine transport out via proton antiport (periplasm)
   H+ [periplasm] + Thymine [cytosol] → H+ [cytosol] + Thymine [periplasm]
   Genes: NONE

257. trehalose transport via PEP:Pyr PTS (periplasm)
   Trehalose [periplasm] + Phosphoenolpyruvate [cytosol] → alpha,alpha'-Trehalose 6-phosphate [cytosol] + Pyruvate [cytosol]
   Genes: UTI89_C2780 and UTI89_C2781 and UTI89_C2782 and UTI89_C4887

258. L-tryptophan reversible transport via proton symport (periplasm)
   L-Tryptophan [periplasm] + H+ [periplasm] ⇌ H+ [cytosol] + L-Tryptophan [cytosol]
   Genes: (UTI89_C0120) or (UTI89_C3630) or (UTI89_C4302)

259. L-tyrosine reversible transport via proton symport (periplasm)
   L-Tyrosine [periplasm] + H+ [periplasm] ⇌ H+ [cytosol] + L-Tyrosine [cytosol]
   Genes: (UTI89_C2131) or (UTI89_C0120) or (UTI89_C0580)

260. uracil transport in via proton symport (periplasm)
   Uracil [periplasm] + H+ [periplasm] → H+ [cytosol] + Uracil [cytosol]
   Genes: UTI89_C2845

261. Urea transport via facilitate diffusion (periplasm)
   Urea [periplasm] ⇌ Urea [cytosol]
   Genes: UTI89_C4552

262. uridine transport in via proton symport (periplasm)
   Uridine [periplasm] + H+ [periplasm] → Uridine [cytosol] + H+ [cytosol]
   Genes: (UTI89_C2764) or (UTI89_C3389)

263. uridine transport in via proton symport, reversible (periplasm)
   Uridine [periplasm] + H+ [periplasm] ⇌ Uridine [cytosol] + H+ [cytosol]
   Genes: UTI89_C2771

264. L-valine transport via ABC system (periplasm)
   ATP [cytosol] + H2O [cytosol] + L-Valine [periplasm] → L-Valine [cytosol] + Phosphate [cytosol] + H+ [cytosol] + ADP [cytosol]
   Genes: UTI89_C3997 and UTI89_C3998 and UTI89_C3999 and UTI89_C4000 and UTI89_C4003

265. L-valine reversible transport via proton symport (periplasm)
   H+ [periplasm] + L-Valine [periplasm] ⇌ L-Valine [cytosol] + H+ [cytosol]
   Genes: UTI89_C0425

266. xanthine transport in via proton symport (periplasm)
   Xanthine [periplasm] + H+ [periplasm] → H+ [cytosol] + Xanthine [cytosol]
   Genes: UTI89_C4239

267. xanthine reversible transport (periplasm)
   Xanthine [periplasm] ⇌ Xanthine [cytosol]
   Genes: NONE

268. Xanthosine transport via proton symport (periplasm)
   H+ [periplasm] + Xanthosine [periplasm] ⇌ H+ [cytosol] + Xanthosine [cytosol]
   Genes: UTI89_C2771

269. D-xylose transport via ABC system (periplasm)
   ATP [cytosol] + D-Xylose [periplasm] + H2O [cytosol] → H+ [cytosol] + D-Xylose [cytosol] + Phosphate [cytosol] + ADP [cytosol]
   Genes: UTI89_C4146 and UTI89_C4147 and UTI89_C4148

270. L-xylulose transport in via proton symport (periplasm)
   L-Xylulose [periplasm] + H+ [periplasm] → H+ [cytosol] + L-Xylulose [cytosol]
   Genes: UTI89_C4163 and UTI89_C4164 and UTI89_C4165

271. L-arabinose transport via ABC system (periplasm)
   ATP [cytosol] + H2O [cytosol] + L-Arabinose [periplasm] → Phosphate [cytosol] + L-Arabinose [cytosol] + ADP [cytosol] + H+ [cytosol]
   Genes: UTI89_C2122 and UTI89_C2123 and UTI89_C2124

272. L-arabinose transport via proton symport (periplasm)
   H+ [periplasm] + L-Arabinose [periplasm] ⇌ H+ [cytosol] + L-Arabinose [cytosol]
   Genes: NONE

273. L-arabinose transport via proton antiport (periplasm)
   L-Arabinose [cytosol] + H+ [periplasm] → H+ [cytosol] + L-Arabinose [periplasm]
   Genes: UTI89_C1763

274. Lysine/Cadaverine antiporter (periplasm)
   H+ [periplasm] + L-Lysine [periplasm] + 1,5-Diaminopentane [cytosol] → 1,5-Diaminopentane [periplasm] + H+ [cytosol] + L-Lysine [cytosol]
   Genes: UTI89_C4770

275. L-lysine transport out via proton antiport (cytoplasm to periplasm)
   H+ [periplasm] + L-Lysine [cytosol] → H+ [cytosol] + L-Lysine [periplasm]
   Genes: UTI89_C3338

276. L-lysine transport via ABC system (periplasm)
   ATP [cytosol] + L-Lysine [periplasm] + H2O [cytosol] → H+ [cytosol] + L-Lysine [cytosol] + Phosphate [cytosol] + ADP [cytosol]
   Genes: UTI89_C2620 and UTI89_C2621 and UTI89_C2622 and UTI89_C2624

277. L-lysine transport in via proton symport (periplasm)
   H+ [periplasm] + L-Lysine [periplasm] → H+ [cytosol] + L-Lysine [cytosol]
   Genes: UTI89_C2460

278. D-carnitine transport via ABC system (periplasm)
   ATP [cytosol] + D-Carnitine [periplasm] + H2O [cytosol] → Phosphate [cytosol] + H+ [cytosol] + ADP [cytosol] + D-Carnitine [cytosol]
   Genes: UTI89_C3074 and UTI89_C3075 and UTI89_C3076

279. D-carnitine outward transport (H+ antiport)
   D-Carnitine [periplasm] + H+ [periplasm] ⇌ D-Carnitine [cytosol] + H+ [cytosol]
   Genes: UTI89_C4746

280. L-carnitine/D-carnitine antiporter (periplasm)
   D-Carnitine [cytosol] + L-Carnitine [periplasm] → L-Carnitine [cytosol] + D-Carnitine [periplasm]
   Genes: UTI89_C0046

281. L-cysteine export via ABC system (cytoplasm to periplasm)
   L-Cysteine [cytosol] + ATP [cytosol] + H2O [cytosol] → L-Cysteine [periplasm] + Phosphate [cytosol] + H+ [cytosol] + ADP [cytosol]
   Genes: UTI89_C0908 and UTI89_C0909

282. L-cysteine uptake via ABC system (periplasm)
   ATP [cytosol] + H2O [cytosol] + L-Cysteine [periplasm] → L-Cysteine [cytosol] + Phosphate [cytosol] + H+ [cytosol] + ADP [cytosol]
   Genes: NONE

283. L-cysteine export via facilitated transport
   L-Cysteine [cytosol] → L-Cysteine [periplasm]
   Genes: (UTI89_C2945) or (UTI89_C1775)

284. formate transport via proton symport (uptake only, periplasm)
   H+ [periplasm] + Formate [periplasm] → Formate [cytosol] + H+ [cytosol]
   Genes: UTI89_C0982

285. formate transport via diffusion (cytoplasm to periplasm)
   Formate [cytosol] → Formate [periplasm]
   Genes: UTI89_C0982

286. glutathione export via ABC system (cytoplasm to periplasm)
   H2O [cytosol] + Reduced glutathione [cytosol] + ATP [cytosol] → Reduced glutathione [periplasm] + H+ [cytosol] + ADP [cytosol] + Phosphate [cytosol]
   Genes: UTI89_C0908 and UTI89_C0909

287. Reduced glutathione via ABC system (periplasm)
   Reduced glutathione [periplasm] + H2O [cytosol] + ATP [cytosol] → Reduced glutathione [cytosol] + H+ [cytosol] + ADP [cytosol] + Phosphate [cytosol]
   Genes: UTI89_C0839 and UTI89_C0840 and UTI89_C0841 and UTI89_C0842

288. Indole transport via proton symport, irreversible (periplasm)
   Indole [cytosol] + H+ [cytosol] → Indole [periplasm] + H+ [periplasm]
   Genes: UTI89_C3750 and UTI89_C3751

289. Indole transport via proton symport, reversible (periplasm)
   H+ [periplasm] + Indole [periplasm] ⇌ H+ [cytosol] + Indole [cytosol]
   Genes: UTI89_C3630

290. Lactose transport via proton aniport (periplasm)
   H+ [periplasm] + Lactose [cytosol] → H+ [cytosol] + Lactose [periplasm]
   Genes: (UTI89_C2477) or (UTI89_C1763)

291. Lactose transport via proton symport (periplasm)
   H+ [periplasm] + Lactose [periplasm] ⇌ H+ [cytosol] + Lactose [cytosol]
   Genes: UTI89_C0372

292. L-threonine transport via ABC system (periplasm)
   ATP [cytosol] + H2O [cytosol] + L-Threonine [periplasm] → L-Threonine [cytosol] + Phosphate [cytosol] + H+ [cytosol] + ADP [cytosol]
   Genes: UTI89_C3997 and UTI89_C3998 and UTI89_C3999 and UTI89_C4000 and UTI89_C4003

293. L-threonine efflux transport via proton antiport (periplasm)
   L-Threonine [cytosol] + H+ [periplasm] → H+ [cytosol] + L-Threonine [periplasm]
   Genes: (UTI89_C0824) or (UTI89_C4426)

294. L-threonine reversible transport via proton symport (periplasm)
   H+ [periplasm] + L-Threonine [periplasm] ⇌ L-Threonine [cytosol] + H+ [cytosol]
   Genes: UTI89_C3583

295. L-threonine  via sodium symport (periplasm)
   L-Threonine [periplasm] + Sodium [periplasm] → L-Threonine [cytosol] + Sodium [cytosol]
   Genes: UTI89_C3558

Subsystem: Transport, Inner Membrane